One subsystem of 1252 (emmaatlls/git_repository_emma), a genome-scale metabolic model of an organism or community that the file does not name: 56 reactions and 25 genes.
The model file names no subsystems; reactions are grouped by the subsystem or pathway that their identifiers have in BiGG, VMH, KEGG or MetaCyc, so a group may be only a fragment of its pathway.

reaction | equation | compartment | EC | gene rule | PMID
Acyl-CoA dehydrogenase (octadecanoyl-CoA) | FAD + Stearoyl-CoA (n-C18:0CoA) <-> FADH2 + Trans-Octadec-2-enoyl-CoA | cytosol | - | JKJOLH_01580 or JKJOLH_01901 or JKJOLH_03389 | -
3-cis-2-trans-enoyl-CoA isomerase | Octadecenoyl-CoA (n-C18:1CoA) <-> Trans-Octadec-2-enoyl-CoA | cytosol | 5.3.3.8 | JKJOLH_02219 or JKJOLH_02588 or JKJOLH_02652 | -
3-hydroxyacyl-CoA dehydratase (3-hydroxyoctadecanoyl-CoA) | (S)-3-Hydroxyoctadecanoyl-CoA <-> H2O + Trans-Octadec-2-enoyl-CoA | cytosol | 4.2.1.134, 4.2.1.17 | JKJOLH_02219 or JKJOLH_02374 or JKJOLH_02588 or JKJOLH_02652 | -
3-cis-2-trans-enoyl-CoA isomerase | Tetradecenoyl-CoA (n-C14:1CoA) <-> Trans-Tetradec-2-enoyl-CoA | cytosol | 5.3.3.8 | JKJOLH_02219 or JKJOLH_02588 or JKJOLH_02652 | -
Acyl-CoA dehydrogenase (tetradecanoyl-CoA) | FAD + Tetradecanoyl-CoA (n-C14:0CoA) <-> FADH2 + Trans-Tetradec-2-enoyl-CoA | cytosol | 1.3.3.6, 1.3.8.7, 1.3.8.8, 1.3.8.9, 1.3.99.-, 1.3.99.3 | JKJOLH_01572 or JKJOLH_01580 or JKJOLH_01901 or JKJOLH_02051 or JKJOLH_03389 | -
3-hydroxyacyl-CoA dehydratase (3-hydroxytetradecanoyl-CoA) | (S)-3-Hydroxytetradecanoyl-CoA <-> H2O + Trans-Tetradec-2-enoyl-CoA | cytosol | 4.2.1.17, 4.2.1.74 | JKJOLH_02219 or JKJOLH_02374 or JKJOLH_02588 or JKJOLH_02652 | -
3-cis-2-trans-enoyl-CoA isomerase | Hexadecenoyl-CoA (n-C16:1CoA) <-> Trans-Hexadec-2-enoyl-CoA | cytosol | 5.3.3.8 | JKJOLH_02219 or JKJOLH_02588 or JKJOLH_02652 | -
Acyl-CoA dehydrogenase (hexadecanoyl-CoA) | FAD + Palmitoyl-CoA (n-C16:0CoA) <-> FADH2 + Trans-Hexadec-2-enoyl-CoA | cytosol | 1.3.3.6, 1.3.8.7, 1.3.8.8, 1.3.8.9, 1.3.99.-, 1.3.99.3 | JKJOLH_01580 or JKJOLH_01901 or JKJOLH_03389 | -
3-hydroxyacyl-CoA dehydratase (3-hydroxyhexadecanoyl-CoA) | (S)-3-Hydroxyhexadecanoyl-CoA <-> H2O + Trans-Hexadec-2-enoyl-CoA | cytosol | 4.2.1.17, 4.2.1.74 | JKJOLH_02219 or JKJOLH_02374 or JKJOLH_02588 or JKJOLH_02652 | -
3-ketoacyl-CoA thiolase | 3-Oxododecanoyl-CoA + CoA -> Acetyl-CoA + Decanoyl-CoA (n-C10:0CoA) | cytosol | - | JKJOLH_02240 | -
Acetyl-CoA C-acetyltransferase | 2 Acetyl-CoA <-> Acetoacetyl-CoA + CoA | cytosol | 2.3.1.9 | JKJOLH_01002 or JKJOLH_01840 or JKJOLH_02240 or JKJOLH_03129 or JKJOLH_03922 | -
3-hydroxyacyl-CoA dehydrogenase (acetoacetyl-CoA) | Acetoacetyl-CoA + H+ + NADH <-> (S)-3-Hydroxybutanoyl-CoA + NAD+ | cytosol | 1.1.1.35 | JKJOLH_01712 or JKJOLH_04356 | -
3-hydroxyacyl-CoA dehydratase (3-hydroxybutanoyl-CoA) | (S)-3-Hydroxybutanoyl-CoA <-> Crotonoyl-CoA + H2O | cytosol | 4.2.1.150, 4.2.1.17, 4.2.1.55 | JKJOLH_02219 or JKJOLH_02374 or JKJOLH_02588 or JKJOLH_02652 | -
Acyl-CoA dehydrogenase (butanoyl-CoA) | Crotonoyl-CoA + FADH2 -> Butanoyl-CoA + FAD | cytosol | - | JKJOLH_00435 | -
Acetyl-CoA C-acyltransferase (butanoyl-CoA) (r) | Acetyl-CoA + Butanoyl-CoA <-> 3-Oxohexanoyl-CoA + CoA | cytosol | 2.3.1.16, 2.3.1.9 | JKJOLH_01840 | -
3-ketoacyl-CoA thiolase | 3-Oxohexanoyl-CoA + CoA -> Acetyl-CoA + Butanoyl-CoA | cytosol | - | JKJOLH_02240 | -
Acetyl-CoA C-acyltransferase (hexanoyl-CoA) (r) | Acetyl-CoA + Hexanoyl-CoA (n-C6:0CoA) <-> 3-Oxooctanoyl-CoA + CoA | cytosol | 2.3.1.9 | JKJOLH_01840 | -
3-ketoacyl-CoA thiolase | 3-Oxooctanoyl-CoA + CoA -> Acetyl-CoA + Hexanoyl-CoA (n-C6:0CoA) | cytosol | - | JKJOLH_02240 | -
Acetyl-CoA C-acyltransferase (octanoyl-CoA) (r) | Acetyl-CoA + Octanoyl-CoA (n-C8:0CoA) <-> 3-Oxodecanoyl-CoA + CoA | cytosol | 2.3.1.16, 2.3.1.9 | JKJOLH_01840 | -
3-ketoacyl-CoA thiolase | 3-Oxodecanoyl-CoA + CoA -> Acetyl-CoA + Octanoyl-CoA (n-C8:0CoA) | cytosol | - | JKJOLH_02240 | -
Acetyl-CoA C-acyltransferase (decanoyl-CoA) (r) | Acetyl-CoA + Decanoyl-CoA (n-C10:0CoA) <-> 3-Oxododecanoyl-CoA + CoA | cytosol | 2.3.1.9 | JKJOLH_01840 | -
3-hydroxyacyl-CoA dehydrogenase (3-oxododecanoyl-CoA) | 3-Oxododecanoyl-CoA + H+ + NADH <-> (S)-3-Hydroxydodecanoyl-CoA + NAD+ | cytosol | 1.1.1.211, 1.1.1.35 | JKJOLH_01712 | -
3-hydroxyacyl-CoA dehydratase (3-hydroxydodecanoyl-CoA) | (S)-3-Hydroxydodecanoyl-CoA <-> Trans-Dodec-2-enoyl-CoA + H2O | cytosol | 4.2.1.17, 4.2.1.74 | JKJOLH_02219 or JKJOLH_02374 or JKJOLH_02588 or JKJOLH_02652 | -
Acyl-CoA dehydrogenase (dodecanoyl-CoA) | Dodecanoyl-CoA (n-C12:0CoA) + FAD <-> Trans-Dodec-2-enoyl-CoA + FADH2 | cytosol | 1.3.3.6, 1.3.8.7, 1.3.8.8, 1.3.99.-, 1.3.99.3 | JKJOLH_01572 or JKJOLH_01580 or JKJOLH_01901 or JKJOLH_02051 or JKJOLH_03389 | -
3-hydroxyacyl-CoA dehydrogenase (3-oxododecanoyl-CoA) | (S)-3-Hydroxydodecanoyl-CoA + NAD+ -> 3-Oxododecanoyl-CoA + H+ + NADH | cytosol | 1.1.1.211, 1.1.1.35 | JKJOLH_04356 | -
Acetyl-CoA C-acyltransferase (dodecanoyl-CoA) (r) | Acetyl-CoA + Dodecanoyl-CoA (n-C12:0CoA) <-> 3-Oxotetradecanoyl-CoA + CoA | cytosol | 2.3.1.16, 2.3.1.9 | JKJOLH_01840 | -
3-ketoacyl-CoA thiolase | 3-Oxotetradecanoyl-CoA + CoA -> Acetyl-CoA + Dodecanoyl-CoA (n-C12:0CoA) | cytosol | - | JKJOLH_02240 | -
Acetyl-CoA C-acyltransferase (tetradecanoyl-CoA) (r) | Acetyl-CoA + Tetradecanoyl-CoA (n-C14:0CoA) <-> 3-Oxohexadecanoyl-CoA + CoA | cytosol | 2.3.1.155, 2.3.1.16, 2.3.1.9 | JKJOLH_01840 | -
3-ketoacyl-CoA thiolase | 3-Oxohexadecanoyl-CoA + CoA -> Acetyl-CoA + Tetradecanoyl-CoA (n-C14:0CoA) | cytosol | - | JKJOLH_02240 | -
Acetyl-CoA acyltransferase (hexadecanoyl-CoA), (r) | 3-Oxooctadecanoyl-CoA + CoA <-> Acetyl-CoA + Palmitoyl-CoA (n-C16:0CoA) | cytosol | - | JKJOLH_01840 or JKJOLH_02240 | -
Acetyl-CoA carboxylase | Acetyl-CoA + ATP + Bicarbonate -> ADP + H+ + Malonyl CoA + Phosphate | cytosol | 6.4.1.2 | JKJOLH_01757 or JKJOLH_02045 or JKJOLH_02523 or (JKJOLH_01757 and JKJOLH_02523) or (JKJOLH_01992 and JKJOLH_02523) or (JKJOLH_01992 and JKJOLH_02156 and JKJOLH_02523) or (JKJOLH_01992 and JKJOLH_02522 and JKJOLH_02523) or (JKJOLH_01992 and JKJOLH_02156 and JKJOLH_02522 and JKJOLH_02523) | -
Acetyl-CoA:oxalate CoA-transferase | Acetyl-CoA + Oxalate <-> Acetate + Oxalyl-CoA | cytosol | - | JKJOLH_01459 | -
Acetyl-CoA C-acyltransferase (3-oxovaleryl-CoA) | Acetyl-CoA + Propanoyl-CoA <-> 3-Ocopentanoyl-CoA + CoA | cytosol | - | JKJOLH_01840 or JKJOLH_02240 | -
3-hydroxyacyl-CoA dehydrogenase (3-hydroxyacyl-CoA dehydrogenase (3-oxovaleryl-CoA)) | 3-Ocopentanoyl-CoA + H+ + NADH <-> 3-Hydroxypentoyl-CoA + NAD+ | cytosol | - | JKJOLH_01712 or JKJOLH_04356 | -
3-hydroxyacyl-CoA dehydratase (3-hydroxypentanoyl-CoA) | 3-Hydroxypentoyl-CoA <-> H2O + Pent-2-enoyl-CoA | cytosol | - | JKJOLH_02219 or JKJOLH_02374 or JKJOLH_02588 or JKJOLH_02652 | -
3-hydroxyacyl-CoA dehydrogenase (3-oxohexadecanoyl-CoA) | 3-Oxohexadecanoyl-CoA + H+ + NADH <-> (S)-3-Hydroxyhexadecanoyl-CoA + NAD+ | cytosol | 1.1.1.211, 1.1.1.35 | JKJOLH_01712 | -
3-hydroxyacyl-CoA dehydrogenase (3-oxohexadecanoyl-CoA) | (S)-3-Hydroxyhexadecanoyl-CoA + NAD+ -> 3-Oxohexadecanoyl-CoA + H+ + NADH | cytosol | 1.1.1.211, 1.1.1.35 | JKJOLH_04356 | -
3-hydroxyacyl-CoA dehydrogenase (3-oxotetradecanoyl-CoA) | 3-Oxotetradecanoyl-CoA + H+ + NADH <-> (S)-3-Hydroxytetradecanoyl-CoA + NAD+ | cytosol | 1.1.1.211, 1.1.1.35 | JKJOLH_01712 | -
3-hydroxyacyl-CoA dehydrogenase (3-oxotetradecanoyl-CoA) | (S)-3-Hydroxytetradecanoyl-CoA + NAD+ -> 3-Oxotetradecanoyl-CoA + H+ + NADH | cytosol | 1.1.1.211, 1.1.1.35 | JKJOLH_04356 | -
Acyl-CoA dehydrogenase (octanoyl-CoA) | FAD + Octanoyl-CoA (n-C8:0CoA) <-> FADH2 + Trans-Oct-2-enoyl-CoA | cytosol | 1.3.3.6, 1.3.8.7, 1.3.8.8, 1.3.99.-, 1.3.99.3 | JKJOLH_01580 or JKJOLH_01901 or JKJOLH_02051 or JKJOLH_03389 | -
3-hydroxyacyl-CoA dehydratase (3-hydroxyoctanoyl-CoA) | (S)-3-Hydroxyoctanoyl-CoA <-> H2O + Trans-Oct-2-enoyl-CoA | cytosol | 4.2.1.17, 4.2.1.74 | JKJOLH_02219 or JKJOLH_02374 or JKJOLH_02588 or JKJOLH_02652 | -
3-hydroxyacyl-CoA dehydrogenase (3-oxodecanoyl-CoA) | 3-Oxodecanoyl-CoA + H+ + NADH <-> (S)-3-Hydroxydecanoyl-CoA + NAD+ | cytosol | 1.1.1.211, 1.1.1.35 | JKJOLH_01712 | -
3-hydroxyacyl-CoA dehydratase (3-hydroxydecanoyl-CoA) | (S)-3-Hydroxydecanoyl-CoA <-> Trans-Dec-2-enoyl-CoA + H2O | cytosol | 4.2.1.17, 4.2.1.74 | JKJOLH_02219 or JKJOLH_02374 or JKJOLH_02588 or JKJOLH_02652 | -
Acyl-CoA dehydrogenase (decanoyl-CoA) | Decanoyl-CoA (n-C10:0CoA) + FAD <-> Trans-Dec-2-enoyl-CoA + FADH2 | cytosol | 1.3.99.3 | JKJOLH_01572 or JKJOLH_01580 or JKJOLH_01901 or JKJOLH_02051 or JKJOLH_03389 | -
3-hydroxyacyl-CoA dehydrogenase (3-oxodecanoyl-CoA) | (S)-3-Hydroxydecanoyl-CoA + NAD+ -> 3-Oxodecanoyl-CoA + H+ + NADH | cytosol | 1.1.1.211, 1.1.1.35 | JKJOLH_04356 | -
Acyl-CoA dehydrogenase (hexanoyl-CoA) | FAD + Hexanoyl-CoA (n-C6:0CoA) <-> FADH2 + Trans-Hex-2-enoyl-CoA | cytosol | 1.3.99.3 | JKJOLH_01580 or JKJOLH_01901 or JKJOLH_02051 or JKJOLH_03389 or JKJOLH_04354 | -
3-hydroxyacyl-CoA dehydratase (3-hydroxyhexanoyl-CoA) | (S)-3-Hydroxyhexanoyl-CoA <-> H2O + Trans-Hex-2-enoyl-CoA | cytosol | 4.2.1.17, 4.2.1.74 | JKJOLH_02219 or JKJOLH_02374 or JKJOLH_02588 or JKJOLH_02652 | -
3-hydroxyacyl-CoA dehydrogenase (3-oxooctanoyl-CoA) | 3-Oxooctanoyl-CoA + H+ + NADH <-> (S)-3-Hydroxyoctanoyl-CoA + NAD+ | cytosol | 1.1.1.211, 1.1.1.35 | JKJOLH_01712 | -
3-hydroxyacyl-CoA dehydrogenase (3-oxooctanoyl-CoA) | (S)-3-Hydroxyoctanoyl-CoA + NAD+ -> 3-Oxooctanoyl-CoA + H+ + NADH | cytosol | 1.1.1.211, 1.1.1.35 | JKJOLH_04356 | -
Acyl-CoA dehydrogenase (butanoyl-CoA) | Butanoyl-CoA + FAD -> Crotonoyl-CoA + FADH2 | cytosol | 1.3.3.6, 1.3.8.1, 1.3.8.7, 1.3.99.-, 1.3.99.3 | JKJOLH_01580 or JKJOLH_03389 or JKJOLH_04354 | -
3-hydroxyacyl-CoA dehydrogenase (3-oxohexanoyl-CoA) | 3-Oxohexanoyl-CoA + H+ + NADH <-> (S)-3-Hydroxyhexanoyl-CoA + NAD+ | cytosol | 1.1.1.211, 1.1.1.35 | JKJOLH_01712 | -
3-hydroxyacyl-CoA dehydrogenase (3-oxohexanoyl-CoA) | (S)-3-Hydroxyhexanoyl-CoA + NAD+ -> 3-Oxohexanoyl-CoA + H+ + NADH | cytosol | 1.1.1.211, 1.1.1.35 | JKJOLH_04356 | -
3-hydroxyacyl-CoA dehydrogenase (acetoacetyl-CoA) | (S)-3-Hydroxybutanoyl-CoA + NAD+ -> Acetoacetyl-CoA + H+ + NADH | cytosol | 1.1.1.35 | JKJOLH_01712 or JKJOLH_04356 | -
3-ketoacyl-CoA thiolase | Acetoacetyl-CoA + CoA -> 2 Acetyl-CoA | cytosol | 2.3.1.9 | JKJOLH_02240 | -
3-hydroxyacyl-CoA dehydrogenase (3-oxooctadecanoyl-CoA), peroxisomal | 3-Oxooctadecanoyl-CoA + H+ + NADH <-> (S)-3-Hydroxyoctadecanoyl-CoA + NAD+ | cytosol | 1.1.1.35 | JKJOLH_01712 | -
3-hydroxyacyl-CoA dehydrogenase (3-oxooctadecanoyl-CoA) | (S)-3-Hydroxyoctadecanoyl-CoA + NAD+ -> 3-Oxooctadecanoyl-CoA + H+ + NADH | cytosol | 1.1.1.35 | JKJOLH_02374 | -

Subsystem: Membrane Lipid Metabolism